# Nucleotide excision repair - Amycolatopsis sp. TNS106
KEGG pathway amys03420
Organism: Amycolatopsis sp. TNS106 (Prokaryotes > Bacteria > Actinomycetota > Amycolatopsis)
Projected from a reference pathway through KEGG orthologs, so not all of it need apply to this organism.
Only part of this genome's gene assignments is listed here.
Class: Genetic Information Processing > Replication and repair

[Genes]
  CVV72_02595: DNA polymerase I [K02335; EC 2.7.7.7]
  mfd (CVV72_34705): transcription-repair coupling factor (superfamily II helicase) [K03723; EC 5.6.2.4]
  CVV72_33055: helicase [K10843; EC 5.6.2.4]
